Model Exported from COBRA Toolbox (hongzhonglu/yeast_GEM_multi_omics_analysis): Transport [c, er]
Organism: Saccharomyces cerevisiae S288C
27 reactions and 3 genes.

- 1D-myo-inositol 1-phosphate (s_0127) <=> 1D-myo-inositol 1-phosphate (s_0126) in the cytoplasm. 1D-myo-inositol 1-phosphate transport, no gene assigned.
- ADP (s_0394) <=> ADP (s_0395) in the cytoplasm. ADP transport, no gene assigned.
- ATP (s_0434) <=> ATP (s_0435) in the cytoplasm. ATP transport, no gene assigned.
- CO2 (s_0456) <=> CO2 (s_0457) in the cytoplasm. CO2 transport, no gene assigned.
- CoA (s_0529) <=> CoA (s_0530) in the cytoplasm. coenzyme A transport, no gene assigned.
- dolichyl phosphate (s_0645) <=> dolichyl phosphate (s_0646) in the cytoplasm. dolichol phosphate transport, no gene assigned.
- ergosta-5,7,22,24(28)-tetraen-3beta-ol (s_0662) <=> ergosta-5,7,22,24(28)-tetraen-3beta-ol (s_0663) in the cytoplasm. ergosta-5,6,22,24,(28)-tetraen-3beta-ol transport, no gene assigned.
- ergosterol (s_0667) <=> ergosterol (s_0666) in the cytoplasm. ergosterol transport, no gene assigned.
- H+ (s_0794) <=> H+ (s_0795) in the cytoplasm. H+ diffusion, no gene assigned.
- hexacosanoyl-CoA (s_0816) <=> hexacosanoyl-CoA (s_0817) in the cytoplasm. hexacosanoyl-CoA transport, no gene assigned.
- mannan (s_1107) <=> mannan (s_1108) in the cytoplasm. mannan transport, no gene assigned.
- NADP(+) (s_1207) <=> NADP(+) (s_1208) in the cytoplasm. NADP(+) transport, no gene assigned.
- NADPH (s_1212) <=> NADPH (s_1213) in the cytoplasm. NADPH transport, no gene assigned.
- oxygen (s_1275) <=> oxygen (s_1276) in the cytoplasm. O2 transport, no gene assigned.
- palmitoyl-CoA (s_1302) <=> palmitoyl-CoA (s_1303) in the cytoplasm. palmitoyl-CoA transport, no gene assigned.
- squalene (s_1447) <=> squalene (s_1448) in the cytoplasm. squalene transport, no gene assigned.
- (S)-2,3-epoxysqualene (s_0038) <=> (S)-2,3-epoxysqualene (s_0037) in the cytoplasm. squalene-2,3-epoxide transport, no gene assigned.
- tetracosanoyl-CoA (s_1479) <=> tetracosanoyl-CoA (s_1480) in the cytoplasm. tetracosanoyl-CoA transport, no gene assigned.
- H2O (s_0803) <=> H2O (s_0804) in the cytoplasm. water diffusion, encoded by AQY2 [YLL052C] or AQY1 [YPR192W].
- long-chain base backbone (s_3726) => long-chain base backbone (s_3727) in the cytoplasm. long-chain base transport, no gene assigned. pseudo-reaction part of the SLIMEr formalism (PR #112); units in mg/gDWh
- long-chain base phosphate backbone (s_3728) => long-chain base phosphate backbone (s_3729) in the cytoplasm. long-chain base phosphate transport, no gene assigned. pseudo-reaction part of the SLIMEr formalism (PR #112); units in mg/gDWh
- ATP + H2O + Mn(2+) <=> ADP + H+ + phosphate + Mn(2+) in the cytoplasm. Manganese-transporting ATPase 1 (EC 3.6.3.-), encoded by SPF1 [YEL031W]. added after new annotation (PR #142)
- acetate (s_0362) <=> acetate (s_0363) in the cytoplasm. acetate transport, no gene assigned.
- H+ (s_0794) + O-phosphoethanolamine (s_1239) <=> H+ (s_0795) + O-phosphoethanolamine (s_1240) in the cytoplasm. O-phosphoethanolamine transport, no gene assigned.
- UMP (s_1545) <=> UMP (s_3781) in the cytoplasm. UMP transport, no gene assigned.
- glutathione (s_0750) <=> glutathione (s_3831) in the cytoplasm. glutathione transport, no gene assigned.
- UDP-D-glucose (s_1543) <=> UDP-D-glucose (s_4015) in the cytoplasm. UDP-D-glucose transport, no gene assigned.

Genes: AQY2, AQY1, SPF1